# Cardiolipin Biosynthesis CL(i-12:0/i-15:0/18:2(9Z,11Z)/i-13:0) (SMP0052039, PW052947)

Organism: Homo sapiens
Category: Disease

## Summary
Cardiolipin (CL) is an important component of the inner mitochondrial membrane where it constitutes about 20% of the total lipid composition. It is essential for the optimal function of numerous enzymes that are involved in mitochondrial energy metabolism. (Wikipedia) Cardiolipin biosynthesis occurs mainly in the mitochondria, but there also exists an alternative synthesis route for CDP-diacylglycerol that takes place in the endoplasmic reticulum. This second route may supplement this pathway. All membrane-localized enzymes are coloured dark green in the image. First, dihydroxyacetone phosphate (or glycerone phosphate) from glycolysis is used by the cytosolic enzyme glycerol-3-phosphate dehydrogenase [NAD(+)] to synthesize sn-glycerol 3-phosphate. Second, the mitochondrial outer membrane enzyme glycerol-3-phosphate acyltransferase esterifies an acyl-group to the sn-1 position of sn-glycerol 3-phosphate to form 1-acyl-sn-glycerol 3-phosphate (lysophosphatidic acid or LPA). Third, the enzyme 1-acyl-sn-glycerol-3-phosphate acyltransferase converts LPA into phosphatidic acid (PA or 1,2-diacyl-sn-glycerol 3-phosphate) by esterifying an acyl-group to the sn-2 position of the glycerol backbone. PA is then transferred to the inner mitochondrial membrane to continue cardiolipin synthesis. Fourth, magnesium-dependent phosphatidate cytidylyltransferase catalyzes the conversion of PA into CDP-diacylglycerol. Fifth, CDP-diacylglycerol--glycerol-3-phosphate 3-phosphatidyltransferase synthesizes phosphatidylglycerophosphate (PGP). Sixth, phosphatidylglycerophosphatase and protein-tyrosine phosphatase dephosphorylates PGP to form phosphatidylglycerol (PG). Last, cardiolipin synthase catalyzes the synthesis of cardiolipin by transferring a phosphatidyl group from a second CDP-diacylglycerol to PG. It requires a divalent metal cation cofactor. Newly synthesized cardiolipins undergo remodeling, a process carried out by the enzyme tafazzin. A mutated tafazzin gene disrupts this post-synthetic remodeling and causes Barth syndrome (BTHS), an X-linked human disease (PMID: 16973164). BTHS patients seem to lack acyl specificity and consequently, many potential cardiolipin species can exist (PMID: 16226238).

## Proteins
Phosphatidate cytidylyltransferase 2 (CDS2, O95674); Cardiolipin synthase (CRLS1, Q9UJA2); CDP-diacylglycerol--glycerol-3-phosphate 3-phosphatidyltransferase, mitochondrial (PGS1, Q32NB8); Glycerol-3-phosphate acyltransferase 1, mitochondrial (GPAM, Q9HCL2); Glycerol-3-phosphate dehydrogenase [NAD(+)], cytoplasmic (GPD1, P21695); Phosphatidylglycerophosphatase and protein-tyrosine phosphatase 1 (PTPMT1, Q8WUK0); 1-acyl-sn-glycerol-3-phosphate acyltransferase epsilon (AGPAT5, Q9NUQ2)

## Metabolites
CDP-DG(18:2(9Z,11Z)/i-13:0); CDP-DG(i-12:0/i-15:0); CL(i-12:0/i-15:0/18:2(9Z,11Z)/i-13:0); Coenzyme A; Cytidine monophosphate; Cytidine triphosphate; Dihydroxyacetone phosphate; Glycerol 3-phosphate; Hydrogen Ion; Isododecanoyl-CoA; Isopentadecanoyl-CoA; LPA(i-12:0/0:0); NAD; NADH; PA(i-12:0/i-15:0); PG(i-12:0/i-15:0); PGP(i-12:0/i-15:0); Phosphate; Pyrophosphate; Water

## Steps
1. NADH + Dihydroxyacetone phosphate + Hydrogen Ion => NAD + Glycerol 3-phosphate; catalyst: Glycerol-3-phosphate dehydrogenase [NAD(+)], cytoplasmic (GPD1)
2. Isododecanoyl-CoA + Glycerol 3-phosphate => Coenzyme A + LPA(i-12:0/0:0); catalyst: Glycerol-3-phosphate acyltransferase 1, mitochondrial (GPAM)
3. LPA(i-12:0/0:0) + Isopentadecanoyl-CoA => Coenzyme A + PA(i-12:0/i-15:0); catalyst: 1-acyl-sn-glycerol-3-phosphate acyltransferase epsilon (AGPAT5)
4. Cytidine triphosphate + PA(i-12:0/i-15:0) => Pyrophosphate + CDP-DG(i-12:0/i-15:0); catalyst: Phosphatidate cytidylyltransferase 2 (CDS2); EC 2.7.7.41
5. Glycerol 3-phosphate + CDP-DG(i-12:0/i-15:0) => PGP(i-12:0/i-15:0) + Cytidine monophosphate; catalyst: CDP-diacylglycerol--glycerol-3-phosphate 3-phosphatidyltransferase, mitochondrial (PGS1); EC 2.7.8.5
6. PGP(i-12:0/i-15:0) + Water => PG(i-12:0/i-15:0) + Phosphate; catalyst: Phosphatidylglycerophosphatase and protein-tyrosine phosphatase 1 (PTPMT1)
7. CDP-DG(18:2(9Z,11Z)/i-13:0) + PG(i-12:0/i-15:0) => Cytidine monophosphate + CL(i-12:0/i-15:0/18:2(9Z,11Z)/i-13:0); catalyst: Cardiolipin synthase (CRLS1)

## Linked pathways
Glycolysis via Dihydroxyacetone phosphate

## References
PMID 16678169, PMID 21173190, PMID 22409430, PMID 18238778, PMID 16460752, PMID 24549054, PMID 7772607, PMID 14702039, PMID 17974005